AGORA2 Streptococcus agalactiae GB00092: Folate metabolism
Organism: Streptococcus agalactiae GB00092
28 reactions and 27 genes.

1. 4-amino-4-deoxychorismate synthase (ADCS), EC 2.6.1.85
   chorismate + L-glutamine => 4-amino-4-deoxychorismate + L-glutamate  (cytosol)
   Genes: 1154900.3.196_22.peg or 1154900.3.97_21.peg

2. 4-aminobenzoate synthase (ADCL), EC 4.1.3.38
   4-amino-4-deoxychorismate => 4-Aminobenzoate + H+ + Pyruvate  (cytosol)
   Genes: 1154900.3.196_22.peg

3. dihydropteroate synthase (DHPS), EC 2.5.1.15
   2-Amino-4-hydroxy-6-hydroxymethyl-7,8-dihydropteridine + 4-Aminobenzoate => Dihydropteroate + H2O  (cytosol)
   Genes: (SAG0309_RS118420 or WP_000690162.1) or aroA [WP_000772014.1]

4. dihydrofolate synthase (DHFS), EC 6.3.2.12
   ATP + Dihydropteroate + L-glutamate => ADP + 7,8-Dihydrofolate + H+ + phosphate  (cytosol)
   Genes: 1154900.3.774_11_19.peg

5. dihydrofolate reductase (DHFOR2), EC 1.5.1.3
   7,8-Dihydrofolate + NADP+ <=> Folate + NADPH  (cytosol)
   Genes: SAG0309_RS117905 or QOR44_RS06445 [WP_000166043.1] or WP_000358398.1

6. Dihydrofolate Reductase (DHFR), EC 1.5.1.3
   7,8-Dihydrofolate + H+ + NADPH <=> NADP+ + 5,6,7,8-Tetrahydrofolate  (cytosol)
   Genes: 1154900.3.874_12.peg

7. 5-Formyltetrahydrofolate:L-glutamate N-formiminotransferase (5MTHFGLUNFT)
   5-formyltetrahydrofolate(2-) + L-glutamate <=> H+ + N-Formyl-L-glutamate + 5,6,7,8-Tetrahydrofolate  (cytosol)
   Genes: fmt [WP_000163893.1] or SAG0309_RS120315

8. TetrahydrofolateL-glutamate gamma-ligase (ADP-forming) (FPGS_tm), EC 6.3.2.17
   ATP + L-glutamate + 5,6,7,8-Tetrahydrofolate => ADP + H+ + phosphate + Tetrahydrofolyl-[Glu](2)  (cytosol)
   Genes: 1154900.3.774_11_19.peg

9. Formate-Tetrahydrofolate Ligase (FTHFL), EC 6.3.2.17
   ATP + Formate + 5,6,7,8-Tetrahydrofolate => 10-Formyltetrahydrofolate + ADP + phosphate  (cytosol)
   Genes: WP_000845308.1 or SAG0309_RS113195

10. Folylpolyglutamate Synthetase (10Fthf) (FPGS7), EC 6.3.2.17
   10-Formyltetrahydrofolate + ATP + 4 L-glutamate => 10-formyltetrahydrofolate-[Glu](5) + ADP + 3 H2O + H+ + phosphate  (cytosol)
   Genes: SAG0309_RS118410 and (WP_000222112.1 or SAG0309_RS118410)

11. Methenyltetrahydrofolate Cyclohydrolase (MTHFC), EC 3.5.4.9
   H2O + 5,10-Methenyltetrahydrofolate <=> 10-Formyltetrahydrofolate + H+  (cytosol)
   Genes: (SAG0309_RS113195 or WP_000845308.1) or (SAG0309_RS121515 and SAG0309_RS121515)

12. Glutamate formiminotransferase (EC 2.1.2.5) @ Glutamate formyltransferase (GLUFORT)
   5-Formiminotetrahydrofolate + L-glutamate <=> N-Formimidoyl-L-glutamate + H+ + 5,6,7,8-Tetrahydrofolate  (cytosol)
   Genes: fmt [WP_000163893.1] or SAG0309_RS120315

13. Glycine Cleavage System (GLYCL), EC 2.1.2.10
   Glycine + NAD+ + 5,6,7,8-Tetrahydrofolate => CO2 + 5,10-Methylenetetrahydrofolate + NADH + Ammonium  (cytosol)
   Genes: SAG0309_RS112685 or WP_000686114.1

14. methylenetetrahydrofolate reductase NADPH2 (METFR), EC 1.5.1.20
   5-Methyltetrahydrofolate + NADP+ <=> 2 H+ + 5,10-Methylenetetrahydrofolate + NADPH  (cytosol)
   Genes: SAG0309_RS113835

15. Methylenetetrahydrofolate Dehydrogenase (NADP) (MTHFD), EC 1.5.1.5
   5,10-Methylenetetrahydrofolate + NADP+ <=> 5,10-Methenyltetrahydrofolate + NADPH  (cytosol)
   Genes: SAG0309_RS121515 and SAG0309_RS121515

16. aminomethyltransferase (FOMETR)
   5-formyltetrahydrofolate(2-) + H+ <=> H2O + 5,10-Methenyltetrahydrofolate  (cytosol)
   Genes: WP_000686114.1 or SAG0309_RS112685

17. rxn03005 (THFHL)
   N2-Formyl-N1-(5-phospho-D-ribosyl)glycinamide + 2 H+ + 5,6,7,8-Tetrahydrofolate <=> N1-(5-Phospho-D-ribosyl)glycinamide + H2O + 5,10-Methenyltetrahydrofolate  (cytosol)
   Genes: SAG0309_RS112685 or WP_000686114.1

18. dihydropteroate synthase (FOLD3), EC 2.5.1.15
   2-Amino-4-hydroxy-6-hydroxymethyl-7,8-dihydropteridine diphosphate + 4-Aminobenzoate => Dihydropteroate + Diphosphate  (cytosol)
   Genes: 1154900.3.772.peg

19. Meso-diaminopimelate D-dehydrogenase (DAPMDH), EC 1.4.1.16
   meso-2,6-Diaminoheptanedioate + H2O + NADP+ <=> H+ + L-2-Amino-6-oxopimelate + NADPH + Ammonium  (cytosol)
   Genes: WP_000200435.1

20. Dihydroneopterin triphosphate pyrophosphatase (DNTPPA), EC 3.6.1.-
   7,8-dihydroneopterin 3-triphosphate(4-) + H2O => Dihydroneopterin monophosphate + H+ + Diphosphate  (cytosol)

21. Dihydroneopterin monophosphate dephosphorylase (DNMPPA), EC 3.6.1.-
   Dihydroneopterin monophosphate + H2O => Dihydroneopterin + phosphate  (cytosol)

22. dihydroneopterin aldolase (DHNPA), EC 4.1.2.25
   Dihydroneopterin => 2-Amino-4-hydroxy-6-hydroxymethyl-7,8-dihydropteridine + glycolaldehyde  (cytosol)
   Genes: 1154900.3.771_7.peg

23. 2-amino-4-hydroxy-6-hydroxymethyldihydropteridine diphosphokinase (HPPK), EC 2.7.6.3
   2-Amino-4-hydroxy-6-hydroxymethyl-7,8-dihydropteridine + ATP => 2-Amino-4-hydroxy-6-hydroxymethyl-7,8-dihydropteridine diphosphate + AMP + H+  (cytosol)
   Genes: 1154900.3.770.peg

24. 5-Formethyltetrahydrofolate Cyclo-Ligase (FTHFCL), EC 6.3.3.2
   5-formyltetrahydrofolate(2-) + ATP => ADP + 5,10-Methenyltetrahydrofolate + phosphate  (cytosol)
   Genes: QOR44_RS02240 [WP_000412414.1] or SAG0309_RS112810

25. GTP 7, 8-8, 9-Dihydrolase (r0120), EC 3.5.4.16
   GTP + H2O => Formamidopyrimidine nucleoside triphosphate  (cytosol)
   Genes: SAG0309_RS118415

26. Formamidopyrimidine Nucleoside Triphosphate 7, 8-8, 9-Dihydrolase (r0775), EC 3.5.4.16
   Formamidopyrimidine nucleoside triphosphate + H2O => 2,5-Diaminopyrimidine nucleoside triphosphate + Formate + H+  (cytosol)
   Genes: SAG0309_RS118415

27. GTP 7, 8-8, 9-Dihydrolase (r0777), EC 3.5.4.16
   2,5-Diaminopyrimidine nucleoside triphosphate => 2,5-Diamino-6-(5-triphosphoryl-3,4-trihydroxy-2-oxopentyl)- amino-4-oxopyrimidine  (cytosol)
   Genes: SAG0309_RS118415

28. 2-Amino-4-Hydroxy-6- (Erythro-1, 2, 3-Trihydroxypropyl) Dihydropteridine Triphosphate 7, 8-8, 9-Dihydrolase (r0708), EC 3.5.4.16
   7,8-dihydroneopterin 3-triphosphate(4-) + H2O => 2,5-Diamino-6-(5-triphosphoryl-3,4-trihydroxy-2-oxopentyl)- amino-4-oxopyrimidine  (cytosol)
   Genes: SAG0309_RS118415